One subsystem of AGORA2 Bacillus mycoides DSM 2048, a genome-scale metabolic model of Bacillus mycoides DSM 2048, version 2.01: 14 reactions and 21 genes.

reaction | equation | compartment | EC | gene rule | PMID
N-Acetylglucosamine Kinase | N-acetyl-D-glucosamine + ATP -> N-acetyl-D-glucosamine 6-phosphate(2-) + ADP + H+ | cytosol | 2.7.1.59 | g.2087.peg.1201 | -
Phosphoacetylglucosamine Mutase | N-acetyl-D-glucosamine 6-phosphate(2-) <-> N-Acetyl-D-glucosamine 1-phosphate | cytosol | 5.4.2.3 | g.2087.peg.3580 | -
UDP-N-Acetylglucosamine Diphosphorylase | N-Acetyl-D-glucosamine 1-phosphate + H+ + UTP -> Diphosphate + UDP-N-acetyl-alpha-D-glucosamine(2-) | cytosol | 2.7.7.23 | 526997.3.1495_5_4.peg | -
UDP-N-acetylglucosamine 2-epimerase | UDP-N-acetyl-alpha-D-glucosamine(2-) <-> UDP-N-acetyl-D-mannosamine | cytosol | 5.1.3.14 | g.2087.peg.4481 | -
beta-1,4-N-acetylmannosaminyltransferase | UDP-N-acetyl-D-mannosamine + Undecaprenyl diphospho N-acetyl-glucosamine <-> N-Acetyl-beta-D-mannosaminyl-1,4-N-acetyl-D- glucosaminyldiphosphoundecaprenol + H+ + UDP | cytosol | 2.4.1.187 | g.2087.peg.5254 | -
UDP-N-acetyl-D-glucosamine 2-epimerase (Hydrolysis) | H2O + UDP-N-acetyl-alpha-D-glucosamine(2-) <-> N-acetyl-D-mannosamine + H+ + UDP | cytosol | 3.2.1.183, 5.1.3.14, 5.1.3.7 | g.2087.peg.4481 | -
N-acetylneuraminate synthase | N-acetyl-D-mannosamine + H2O + Phosphoenolpyruvate -> N-acetylneuraminate + phosphate | cytosol | 2.5.1.56, 4.1.3.19 | g.2087.peg.2342 | -
N-Acetyl-D-Mannosamine Kinase | N-acetyl-D-mannosamine + ATP -> N-acetyl-D-mannosamine 6-phosphate(2-) + ADP + H+ | cytosol | 2.7.1.60 | g.2087.peg.1734 | -
UDP-N-Acetylglucosamine 4-Epimerase | UDP-N-acetyl-alpha-D-glucosamine(2-) <-> UDP-N-acetyl-D-galactosamine(2-) | cytosol | 5.1.3.7 | g.2087.peg.5471 or g.2087.peg.660 or g.2087.peg.2133 or g.2087.peg.913 or g.2087.peg.2923 or g.2087.peg.3124 | -
UDP-N-acetylglucosamine 1-carboxyvinyltransferase (EC 2.5.1.7) | Phosphoenolpyruvate + UDP-N-acetyl-alpha-D-glucosamine(2-) <-> phosphate + UDP-N-acetyl-3-O-(1-carboxyvinyl)-D-glucosamine | cytosol | 2.5.1.7 | g.2087.peg.5126 or g.2087.peg.5655 | -
N-Acetylglucosamine-6-Phosphate Deacetylase | N-acetyl-D-glucosamine 6-phosphate(2-) + H2O -> Acetate + D-Glucosamine 6-phosphate | cytosol | 3.5.1.25 | g.2087.peg.3073 or g.2087.peg.3735 | -
Glucosamine-6-Phosphate Deaminase | D-Glucosamine 6-phosphate + H2O -> D-Fructose 6-phosphate + Ammonium | cytosol | 3.5.99.6 | g.2087.peg.3367 | -
Glutamine-Fructose-6-Phosphate Transaminase | D-Fructose 6-phosphate + L-glutamine -> D-Glucosamine 6-phosphate + L-glutamate | cytosol | 2.6.1.16 | 526997.3.3666.peg | -
CDPglucose 4,6-hydro-lyase | CDPglucose -> CDP-4-dehydro-6-deoxy-D-glucose + H2O | cytosol | 4.2.1.45 | g.2087.peg.2177 or g.2087.peg.3750 | -

Subsystem: Aminosugar metabolism